AGORA2 Actinobacillus pleuropneumoniae serovar 3 str JL03: genome-scale metabolic model of Actinobacillus pleuropneumoniae serovar 3 str JL03 (version 2.01)
AGORA2 reconstructs the metabolism of human-associated microbes: drafts from KBase/ModelSEED refined with the DEMETER pipeline (Heinken et al. 2023, PMID 36658342).

The model has 1753 reactions, 1677 metabolites and 914 genes. Metabolites by compartment: cytosol 1367, extracellular space 155, periplasm 155.

Subsystems (reactions, genes):
- Transport, periplasmatic: 303, 0
- Exchange/demand reaction: 170, 108
- Glycerophospholipid metabolism: 138, 42
- Fatty acid synthesis: 132, 11
- Nucleotide interconversion: 72, 54
- Cell wall biosynthesis: 38, 33
- Lipopolysaccharide biosynthesis: 30, 27
- Folate metabolism: 29, 27
- Valine, leucine, and isoleucine metabolism: 28, 26
- Methionine and cysteine metabolism: 28, 33
- Glycolysis/gluconeogenesis: 28, 35
- Arginine and proline metabolism: 26, 38
- Pyruvate metabolism: 26, 42
- Reactions with no subsystem: 26, 10
- Ubiquinone and other terpenoid-quinone biosynthesis: 25, 17
- Xenobiotics metabolism: 24, 23
- NAD metabolism: 23, 14
- Pentose phosphate pathway: 23, 24
- Flavonoid, isoflavonoid, and polyphenol metabolism: 20, 15
- Pyrimidine synthesis: 20, 17
- Fatty acid oxidation: 19, 12
- Terpenoid backbone biosynthesis: 19, 17
- Fructose and mannose metabolism: 18, 33
- Aminosugar metabolism: 18, 28
- Peptide metabolism: 18, 5
- Glycine, serine, alanine, and threonine metabolism: 18, 26
- Biotin metabolism: 17, 10
- Starch and sucrose metabolism: 17, 12
- Citric acid cycle: 16, 22
- Tryptophan metabolism: 16, 22
- Pentose and glucuronate interconversions: 15, 20
- Lysine metabolism: 14, 16
- Vitamin B2 metabolism: 14, 11
- Histidine metabolism: 14, 15
- Pyrimidine catabolism: 13, 12
- Phenylalanine metabolism: 13, 19
- Miscellaneous: 12, 16
- Purine synthesis: 12, 15
- CoA synthesis: 11, 9
- Vitamin B6 metabolism: 11, 15
- Vitamin B12 metabolism: 11, 4
- Sulfur metabolism: 11, 15
- Purine catabolism: 9, 9
- Thiamine metabolism: 9, 14
- Glyoxylate and dicarboxylate metabolism: 8, 14
- Urea cycle: 8, 8
- Alanine and aspartate metabolism: 8, 10
- Glutamate metabolism: 8, 8
- Galactose metabolism: 8, 13
- Inositol phosphate metabolism: 8, 7
- Propanoate metabolism: 7, 16
- Tyrosine metabolism: 7, 10
- Beta-alanine metabolism: 7, 12
- Nucleotide sugar metabolism: 7, 11
- Heme synthesis: 7, 6
- Methane metabolism: 5, 4
- Glutathione metabolism: 5, 10
- Drug metabolism: 5, 3
- Cholesterol metabolism: 5, 4
- Steroid metabolism: 4, 6
- Nucleotide salvage pathway: 4, 7
- N-glycan degradation: 4, 5
- Phenylpropanoid biosynthesis: 4, 2
- O-glycan degradation: 4, 1
- Geraniol degradation: 4, 9
- Vitamin A metabolism: 4, 5
- Zeatin biosynthesis: 3, 3
- Aminobenzoate degradation: 3, 4
- Sphingolipid metabolism: 3, 5
- Tetrahydrobiopterin metabolism: 3, 4
- Squalene and cholesterol synthesis: 3, 4
- Bile acid metabolism: 3, 1
- Nitrogen metabolism: 3, 4
- Fatty acid biosynthesis: 3, 1
- Others: 3, 5
- ROS detoxification: 3, 7
- Toluene degradation: 2, 2
- Ascorbate and aldarate metabolism: 2, 3
- Atrazine degradation: 2, 2
- Oxidative phosphorylation: 2, 3
- Nicotine degradation: 2, 2
- Primary amine metabolism: 2, 2
- tRNA Charging: 2, 3
- Histone phosphorylation: 2, 4
- Limonene and pinene degradation: 2, 4
- Unassigned: 2, 6
- Isoquinoline alkaloid biosynthesis: 2, 3
- Selenoamino acid metabolism: 2, 5
- Taurine and hypotaurine metabolism: 2, 3
- Butanoate metabolism: 1, 1
- Carbon fixation pathways in prokaryotes: 1, 1
- Plant polysaccharide degradation: 1, 1
- C5-branched dibasic acid metabolism: 1, 1
- Heparan sulfate degradation: 1, 1
- Glycosphingolipid metabolism: 1, 2
- D-Arginine and D-ornithine metabolism: 1, 1
- Cyanoamino acid metabolism: 1, 2
- Lipoate metabolism: 1, 1
- Carbon fixation in photosynthetic organisms: 1, 1
- CoA catabolism: 1, 1
- Bile acid synthesis: 1, 2